Inositol phosphate metabolism in an organism or community that the file does not name
Subsystem of KEGGMatrix (TheMEMOLab/SalmonMicrobialGenomeAtlas_SMGA), a genome-scale metabolic model of an organism or community that the file does not name. It holds 43 reactions.
The model file names no subsystems; reactions are grouped by the subsystem or pathway that their identifiers have in BiGG, VMH, KEGG or MetaCyc, so a group may be only a fragment of its pathway.

1. 2,4,6/3,5-Pentahydroxycyclohexanone hydro-lyase
   2-Inosose <=> H2O + DKDI  (cytosol)

2. rxn12147
   H2O + DKDI <=> 5-Deoxy glucuronic acid  (cytosol)

3. rxn12146
   5-Deoxy glucuronic acid <=> 5-Dehydro-2-deoxy-D-gluconate  (cytosol)

4. ATP:5-dehydro-2-deoxy-D-gluconate 6-phosphotransferase
   ATP C10H12N5O13P3 + 5-Dehydro-2-deoxy-D-gluconate <=> ADP C10H12N5O10P2 + DKHP  (cytosol)

5. 5-Dehydro-2-deoxy-D-glyconate-6-phosphate
   DKHP <=> msa + dhap  (cytosol)

6. D-myo-Inositol-1,3-bisphosphate 3-phosphohydrolase
   H2O + mi13p <=> Phosphate + mi1p-D  (cytosol)

7. ATP:myo-inositol 1-phosphotransferase
   ATP C10H12N5O13P3 + Myo-Inositol <=> ADP C10H12N5O10P2 + mi1p-D  (cytosol)

8. myo-Inositol 1-phosphate phosphahydrolase
   H2O + mi1p-D <=> Phosphate + Myo-Inositol  (cytosol)

9. myo-Inositol 4-phosphate phosphahydrolase
   H2O + Inositol 4-phosphate <=> Phosphate + Myo-Inositol  (cytosol)

10. S-Adenosyl-L-methionine:myo-inositol 1-O-methyltransferase
   amet + Myo-Inositol <=> S-Adenosyl-L-homocysteine + 1-O-Methyl-myo-inositol  (cytosol)

11. S-Adenosyl-L-methionine:myo-inositol 3-O-methyltransferase
   amet + Myo-Inositol <=> S-Adenosyl-L-homocysteine + 3-O-Methyl-myo-inositol  (cytosol)

12. CDPdiacylglycerol:myo-inositol 3-phosphatidyltransferase
   Myo-Inositol + CDP-diacylglycerol <=> CMP C9H12N3O8P + Phosphatidylinositol  (cytosol)

13. 1-Phosphatidyl-D-myo-inositol inositolphosphohydrolase
   H2O + Phosphatidylinositol <=> mi1p-D + 1,2-Diacyl-sn-glycerol  (cytosol)

14. 1-Phosphatidyl-1D-myo-inositol-4,5-bisphosphate
   H2O + Phosphatidylinositol-4,5-bisphosphate <=> 1,2-Diacyl-sn-glycerol + Ins(1,4,5)P3  (cytosol)

15. D-myo-Inositol-1,4,5-trisphosphate 5-phosphohydrolase
   H2O + Ins(1,4,5)P3 <=> Phosphate + Inositol 1,4-bisphosphate  (cytosol)

16. D-myo-Inositol-1,4-bisphosphate 1-phosphohydrolase
   H2O + Inositol 1,4-bisphosphate <=> Phosphate + Inositol 4-phosphate  (cytosol)

17. ATP:1D-myo-inositol-1,4,5-trisphosphate 3-phosphotransferase
   ATP C10H12N5O13P3 + Ins(1,4,5)P3 <=> ADP C10H12N5O10P2 + Inositol 1,3,4,5-tetrakisphosphate  (cytosol)

18. ATP:1D-myo-inositol-1,3,4-trisphosphate 5-phosphotransferase
   ATP C10H12N5O13P3 + Inositol 1,3,4-trisphosphate <=> ADP C10H12N5O10P2 + Inositol 1,3,4,5-tetrakisphosphate  (cytosol)

19. D-myo-Inositol 1,3,4,5-tetrakisphosphate 5-phosphohydrolase
   H2O + Inositol 1,3,4,5-tetrakisphosphate <=> Phosphate + Inositol 1,3,4-trisphosphate  (cytosol)

20. D-myo-Inositol 1,3,4-trisphosphate 1-phosphohydrolase
   H2O + Inositol 1,3,4-trisphosphate <=> Phosphate + 1D-myo-Inositol 3,4-bisphosphate  (cytosol)

21. D-myo-Inositol-3,4-bisphosphate 4-phosphohydrolase
   H2O + 1D-myo-Inositol 3,4-bisphosphate <=> Phosphate + Inositol 3-phosphate  (cytosol)

22. ATP:1D-myo-inositol-1,3,4-trisphosphate 6-phosphotransferase
   ATP C10H12N5O13P3 + Inositol 1,3,4-trisphosphate <=> ADP C10H12N5O10P2 + Inositol 1,3,4,6-tetrakisphosphate  (cytosol)

23. ATP:1D-myo-inositol-1,3,4,6-tetrakisphosphate 5-phosphotransferase
   ATP C10H12N5O13P3 + Inositol 1,3,4,6-tetrakisphosphate <=> ADP C10H12N5O10P2 + Inositol 1,3,4,5,6-pentakisphosphate  (cytosol)

24. ATP:1D-myo-inositol-3,4,5,6-tetrakisphosphate 1-phosphotransferase
   ATP C10H12N5O13P3 + Inositol 3,4,5,6-tetrakisphosphate <=> ADP C10H12N5O10P2 + Inositol 1,3,4,5,6-pentakisphosphate  (cytosol)

25. ATP:1D-myo-inositol 1,3,4,5,6-pentakisphosphate 2-phosphotransferase
   ADP C10H12N5O10P2 + Myo-Inositol hexakisphosphate <=> ATP C10H12N5O13P3 + Inositol 1,3,4,5,6-pentakisphosphate  (cytosol)

26. ATP:1D-myo-inositol-1,4,5-trisphosphate 6-phosphotransferase
   ATP C10H12N5O13P3 + Inositol 1,4,5,6-tetrakisphosphate <=> ADP C10H12N5O10P2 + Inositol 1,3,4,5,6-pentakisphosphate  (cytosol)

27. D-myo-Inositol 1,3,4,5-tetrakisphosphate 3-phosphohydrolase
   H2O + Inositol 1,3,4,5-tetrakisphosphate <=> Phosphate + Ins(1,4,5)P3  (cytosol)

28. ATP:1D-myo-inositol-1,4,5-trisphosphate 6-phosphotransferase
   ATP C10H12N5O13P3 + Ins(1,4,5)P3 <=> ADP C10H12N5O10P2 + Inositol 1,4,5,6-tetrakisphosphate  (cytosol)

29. ATP:1-Phosphatidyl-1D-myo-inositol 4-phosphotransferase
   ATP C10H12N5O13P3 + Phosphatidylinositol <=> ADP C10H12N5O10P2 + Phosphatidylinositol 4-phosphate  (cytosol)

30. ATP:1-phosphatidyl-1D-myo-inositol-4-phosphate 5-phosphotransferase
   ATP C10H12N5O13P3 + Phosphatidylinositol 4-phosphate <=> ADP C10H12N5O10P2 + Phosphatidylinositol-4,5-bisphosphate  (cytosol)

31. Phosphatidyl-myo-inositol-4,5-bisphosphate 4-phosphohydrolase
   H2O + Phosphatidylinositol-4,5-bisphosphate <=> Phosphate + Phosphatidylinositol 4-phosphate  (cytosol)

32. ATP:1-phosphatidyl-1D-myo-inositol-4-phosphate 3-phosphotransferase
   ATP C10H12N5O13P3 + Phosphatidylinositol 4-phosphate <=> ADP C10H12N5O10P2 + 1-Phosphatidyl-1D-myo-inositol 3,4-bisphosphate  (cytosol)

33. 1-phosphatidyl-1D-myo-inositol-3,4-bisphosphate 4-phosphohydrolase
   H2O + 1-Phosphatidyl-1D-myo-inositol 3,4-bisphosphate <=> Phosphate + 1-Phosphatidyl-1D-myo-inositol 3-phosphate  (cytosol)

34. ATP:1-phosphatidyl-1D-myo-inositol 3-phosphotransferase
   ATP C10H12N5O13P3 + Phosphatidylinositol <=> ADP C10H12N5O10P2 + 1-Phosphatidyl-1D-myo-inositol 3-phosphate  (cytosol)

35. 1-Phosphatidyl-1D-myo-inositol 3-phosphate 3-phosphohydrolase
   H2O + 1-Phosphatidyl-1D-myo-inositol 3-phosphate <=> Phosphate + Phosphatidylinositol  (cytosol)

36. rxn11999
   2 ATP C10H12N5O13P3 + 1-Phosphatidyl-1D-myo-inositol 3-phosphate <=> 2 ADP C10H12N5O10P2 + Phosphatidylinositol-3,4,5-trisphosphate  (cytosol)

37. Phosphatidylinositol-3,4,5-trisphosphate 3-phosphohydrolase
   H2O + Phosphatidylinositol-3,4,5-trisphosphate <=> Phosphate + Phosphatidylinositol-4,5-bisphosphate  (cytosol)

38. ATP:1-phosphatidyl-1D-myo-inositol-4,5-bisphosphate
   ATP C10H12N5O13P3 + Phosphatidylinositol-4,5-bisphosphate <=> ADP C10H12N5O10P2 + Phosphatidylinositol-3,4,5-trisphosphate  (cytosol)

39. ATP:1-phosphatidyl-1D-myo-inositol-5-phosphate 4-phosphotransferase
   ATP C10H12N5O13P3 + 1-Phosphatidyl-1D-myo-inositol 5-phosphate <=> ADP C10H12N5O10P2 + Phosphatidylinositol-4,5-bisphosphate  (cytosol)

40. ATP:1-phosphatidyl-1D-myo-inositol-3-phosphate 5-phosphotransferase
   ATP C10H12N5O13P3 + 1-Phosphatidyl-1D-myo-inositol 3-phosphate <=> ADP C10H12N5O10P2 + 1-Phosphatidyl-1D-myo-inositol 3,5-bisphosphate  (cytosol)

41. myo-Inositol-hexakisphosphate 3-phosphohydrolase
   H2O + Myo-Inositol hexakisphosphate <=> Phosphate + Inositol 1,2,4,5,6-pentakisphosphate  (cytosol)

42. myo-Inositol-hexakisphosphate 6-phosphohydrolase
   H2O + Myo-Inositol hexakisphosphate <=> Phosphate + Inositol 1,2,3,5,6-pentakisphosphate  (cytosol)

43. ATP:5-dehydro-2-deoxy-D-gluconate 6-phosphotransferase
   ATP C10H12N5O13P3 + 5-Dehydro-2-deoxy-D-gluconate <=> ADP C10H12N5O10P2 + DKHP  (cytosol)